Biosynthesis of secondary metabolites - Microcella humidisoli (part 1 of 2)
KEGG pathway mhum01110
Organism: Microcella humidisoli (Prokaryotes > Bacteria > Actinomycetota > Microcella)
Genes are placed on KEGG's reference pathway by orthology. The organism may not use every step.
Class: Pathway map

Valine/isoleucine biosynthesis, pyruvate => valine / 2-oxobutanoate => isoleucine (module M00019, complete in this genome)
Step 1: Pyruvate <=> (S)-2-Acetolactate. (S)-2-Acetolactate + CO2 <=> 2 Pyruvate (R00226, EC 2.2.1.6). Catalysed by acetolactate synthase I/II/III large subunit: NNL39_08420; acetolactate synthase I/III small subunit: ilvN (NNL39_08425).
Step 2: (S)-2-Acetolactate <=> 3-Hydroxy-3-methyl-2-oxobutanoic acid (R05071, EC 1.1.1.86). Catalysed by ketol-acid reductoisomerase: ilvC (NNL39_08430).
Step 3: 3-Hydroxy-3-methyl-2-oxobutanoic acid <=> (R)-2,3-Dihydroxy-3-methylbutanoate. (R)-2,3-Dihydroxy-3-methylbutanoate + NADP+ <=> 3-Hydroxy-3-methyl-2-oxobutanoic acid + NADPH + H+ (R04440, EC 1.1.1.86). Catalysed by ketol-acid reductoisomerase: ilvC.
* Alternative to steps 2-3: (S)-2-Acetolactate => (R)-2,3-Dihydroxy-3-methylbutanoate. (R)-2,3-Dihydroxy-3-methylbutanoate + NADP+ <=> (S)-2-Acetolactate + NADPH + H+ (R04439, EC 1.1.1.86). Catalysed by ketol-acid reductoisomerase: ilvC.
Step 4: (R)-2,3-Dihydroxy-3-methylbutanoate <=> 3-Methyl-2-oxobutanoic acid. (R)-2,3-Dihydroxy-3-methylbutanoate <=> 3-Methyl-2-oxobutanoic acid + H2O (R04441, EC 4.2.1.9). Catalysed by dihydroxy-acid dehydratase: ilvD (NNL39_08415).
Step 5: 3-Methyl-2-oxobutanoic acid <=> L-Valine. L-Valine + 2-Oxoglutarate <=> 3-Methyl-2-oxobutanoic acid + L-Glutamate (R01214, EC 2.6.1.42). Catalysed by branched-chain amino acid aminotransferase: NNL39_08470.
Step 6: New starting compound: 2-Oxobutanoate <=> (S)-2-Aceto-2-hydroxybutanoate. Pyruvate + 2-Oxobutanoate <=> (S)-2-Aceto-2-hydroxybutanoate + CO2 (R08648, EC 2.2.1.6). Catalysed by acetolactate synthase I/II/III large subunit: NNL39_08420; acetolactate synthase I/III small subunit: ilvN.
Step 7: (S)-2-Aceto-2-hydroxybutanoate <=> (R)-3-Hydroxy-3-methyl-2-oxopentanoate (R05069, EC 1.1.1.86). Catalysed by ketol-acid reductoisomerase: ilvC.
Step 8: (R)-3-Hydroxy-3-methyl-2-oxopentanoate <=> (R)-2,3-Dihydroxy-3-methylpentanoate. (R)-2,3-Dihydroxy-3-methylpentanoate + NADP+ <=> (R)-3-Hydroxy-3-methyl-2-oxopentanoate + NADPH + H+ (R05068, EC 1.1.1.86). Catalysed by ketol-acid reductoisomerase: ilvC.
Step 9: (R)-2,3-Dihydroxy-3-methylpentanoate <=> (S)-3-Methyl-2-oxopentanoic acid. (R)-2,3-Dihydroxy-3-methylpentanoate <=> (S)-3-Methyl-2-oxopentanoic acid + H2O (R05070, EC 4.2.1.9). Catalysed by dihydroxy-acid dehydratase: ilvD.
Step 10: (S)-3-Methyl-2-oxopentanoic acid <=> L-Isoleucine. L-Isoleucine + 2-Oxoglutarate <=> (S)-3-Methyl-2-oxopentanoic acid + L-Glutamate (R02199, EC 2.6.1.42). Catalysed by branched-chain amino acid aminotransferase: NNL39_08470.

Histidine biosynthesis, PRPP => histidine (module M00026, complete in this genome)
Step 1: 5-Phospho-alpha-D-ribose 1-diphosphate <=> 1-(5-Phospho-D-ribosyl)-ATP. 1-(5-Phospho-D-ribosyl)-ATP + Diphosphate <=> ATP + 5-Phospho-alpha-D-ribose 1-diphosphate (R01071, EC 2.4.2.17). Catalysed by ATP phosphoribosyltransferase: hisG (NNL39_11885).
Step 2: 1-(5-Phospho-D-ribosyl)-ATP <=> Phosphoribosyl-AMP. 1-(5-Phospho-D-ribosyl)-ATP + H2O <=> Phosphoribosyl-AMP + Diphosphate (R04035, EC 3.6.1.31). Catalysed by phosphoribosyl-ATP pyrophosphohydrolase: NNL39_11890.
Step 3: Phosphoribosyl-AMP <=> 5-(5-Phospho-D-ribosylaminoformimino)-1-(5-phosphoribosyl)-imidazole-4-carboxamide. Phosphoribosyl-AMP + H2O <=> 5-(5-Phospho-D-ribosylaminoformimino)-1-(5-phosphoribosyl)-imidazole-4-carboxamide (R04037, EC 3.5.4.19). Catalysed by phosphoribosyl-AMP cyclohydrolase: hisI (NNL39_11875).
Step 4: 5-(5-Phospho-D-ribosylaminoformimino)-1-(5-phosphoribosyl)-imidazole-4-carboxamide <=> N-(5'-Phospho-D-1'-ribulosylformimino)-5-amino-1-(5''-phospho-D-ribosyl)-4-imidazolecarboxamide (R04640, EC 5.3.1.16). Catalysed by phosphoribosyl isomerase A: priA (NNL39_10420).
Step 5: N-(5'-Phospho-D-1'-ribulosylformimino)-5-amino-1-(5''-phospho-D-ribosyl)-4-imidazolecarboxamide <=> D-erythro-1-(Imidazol-4-yl)glycerol 3-phosphate. N-(5'-Phospho-D-1'-ribulosylformimino)-5-amino-1-(5''-phospho-D-ribosyl)-4-imidazolecarboxamide + L-Glutamine <=> D-erythro-1-(Imidazol-4-yl)glycerol 3-phosphate + 1-(5'-Phosphoribosyl)-5-amino-4-imidazolecarboxamide + L-Glutamate (R04558, EC 4.3.2.10). Catalysed by imidazole glycerol-phosphate synthase subunit HisF: hisF (NNL39_11880); imidazole glycerol-phosphate synthase subunit HisH: hisH (NNL39_10415).
Step 6: D-erythro-1-(Imidazol-4-yl)glycerol 3-phosphate <=> 3-(Imidazol-4-yl)-2-oxopropyl phosphate. D-erythro-1-(Imidazol-4-yl)glycerol 3-phosphate <=> 3-(Imidazol-4-yl)-2-oxopropyl phosphate + H2O (R03457, EC 4.2.1.19). Catalysed by imidazoleglycerol-phosphate dehydratase: hisB (NNL39_10410).
Step 7: 3-(Imidazol-4-yl)-2-oxopropyl phosphate <=> L-Histidinol phosphate. L-Histidinol phosphate + 2-Oxoglutarate <=> 3-(Imidazol-4-yl)-2-oxopropyl phosphate + L-Glutamate (R03243, EC 2.6.1.9). Catalysed by histidinol-phosphate aminotransferase: NNL39_05015, NNL39_10405.
Step 8: L-Histidinol phosphate <=> L-Histidinol. L-Histidinol phosphate + H2O <=> L-Histidinol + Orthophosphate (R03013, EC 3.1.3.15). Catalysed by histidinol-phosphatase (PHP family): NNL39_00010, NNL39_12915; histidinol-phosphatase: NNL39_00960.
Step 9: L-Histidinol <=> L-Histidinal. L-Histidinol + NAD+ <=> L-Histidinal + NADH + H+ (R03012, EC 1.1.1.23). Catalysed by histidinol dehydrogenase: hisD (NNL39_11195).
Step 10: L-Histidinal <=> L-Histidine. L-Histidinal + H2O + NAD+ <=> L-Histidine + NADH + H+ (R01163, EC 1.1.1.23). Catalysed by histidinol dehydrogenase: hisD.

Riboflavin biosynthesis, plants and bacteria, GTP => riboflavin/FMN/FAD (module M00125, complete in this genome)
Step 1: GTP <=> 2,5-Diamino-6-(5-phospho-D-ribosylamino)pyrimidin-4(3H)-one. GTP + 4 H2O <=> Formate + 2,5-Diamino-6-(5-phospho-D-ribosylamino)pyrimidin-4(3H)-one + 2 Orthophosphate (R00425, EC 3.5.4.25). Catalysed by 3,4-dihydroxy 2-butanone 4-phosphate synthase / GTP cyclohydrolase II: ribB (NNL39_02930).
Step 2: 2,5-Diamino-6-(5-phospho-D-ribosylamino)pyrimidin-4(3H)-one <=> 5-Amino-6-(5'-phosphoribosylamino)uracil. 2,5-Diamino-6-(5-phospho-D-ribosylamino)pyrimidin-4(3H)-one + H2O <=> 5-Amino-6-(5'-phosphoribosylamino)uracil + Ammonia (R03459, EC 3.5.4.26). Catalysed by diaminohydroxyphosphoribosylaminopyrimidine deaminase / 5-amino-6-(5-phosphoribosylamino)uracil reductase: ribD (NNL39_02920).
Step 3: 5-Amino-6-(5'-phosphoribosylamino)uracil <=> 5-Amino-6-(5'-phospho-D-ribitylamino)uracil. 5-Amino-6-(5'-phospho-D-ribitylamino)uracil + NADP+ <=> 5-Amino-6-(5'-phosphoribosylamino)uracil + NADPH + H+ (R03458, EC 1.1.1.193). Catalysed by diaminohydroxyphosphoribosylaminopyrimidine deaminase / 5-amino-6-(5-phosphoribosylamino)uracil reductase: ribD.
Step 4: 5-Amino-6-(5'-phospho-D-ribitylamino)uracil <=> 5-Amino-6-(1-D-ribitylamino)uracil. 5-Amino-6-(5'-phospho-D-ribitylamino)uracil + H2O <=> 5-Amino-6-(1-D-ribitylamino)uracil + Orthophosphate (R07280, EC 3.1.3.104). Catalysed by 5-amino-6-(5-phospho-D-ribitylamino)uracil phosphatase: NNL39_06115.
Step 5: New starting compound: D-Ribulose 5-phosphate <=> L-3,4-Dihydroxybutan-2-one 4-phosphate. D-Ribulose 5-phosphate <=> L-3,4-Dihydroxybutan-2-one 4-phosphate + Formate (R07281, EC 4.1.99.12). Catalysed by 3,4-dihydroxy 2-butanone 4-phosphate synthase / GTP cyclohydrolase II: ribB.
Step 6: 5-Amino-6-(1-D-ribitylamino)uracil + L-3,4-Dihydroxybutan-2-one 4-phosphate <=> 6,7-Dimethyl-8-(D-ribityl)lumazine. 5-Amino-6-(1-D-ribitylamino)uracil + L-3,4-Dihydroxybutan-2-one 4-phosphate <=> 6,7-Dimethyl-8-(D-ribityl)lumazine + 2 H2O + Orthophosphate (R04457, EC 2.5.1.78). Catalysed by 6,7-dimethyl-8-ribityllumazine synthase: ribH (NNL39_02935).
Step 7: 6,7-Dimethyl-8-(D-ribityl)lumazine <=> Riboflavin. 2 6,7-Dimethyl-8-(D-ribityl)lumazine <=> Riboflavin + 5-Amino-6-(1-D-ribitylamino)uracil (R00066, EC 2.5.1.9). Catalysed by riboflavin synthase: NNL39_02925.
Step 8: Riboflavin <=> FMN. ATP + Riboflavin <=> ADP + FMN (R00549, EC 2.7.1.26). Catalysed by riboflavin kinase / FMN adenylyltransferase: NNL39_12855.
Step 9: FMN <=> FAD. ATP + FMN <=> Diphosphate + FAD (R00161, EC 2.7.7.2). Catalysed by riboflavin kinase / FMN adenylyltransferase: NNL39_12855.

C5 isoprenoid biosynthesis, non-mevalonate pathway (module M00096, complete in this genome)
Step 1: D-Glyceraldehyde 3-phosphate + Pyruvate <=> 1-Deoxy-D-xylulose 5-phosphate. Pyruvate + D-Glyceraldehyde 3-phosphate <=> 1-Deoxy-D-xylulose 5-phosphate + CO2 (R05636, EC 2.2.1.7). Catalysed by 1-deoxy-D-xylulose-5-phosphate synthase: dxs (NNL39_12245).
Step 2: 1-Deoxy-D-xylulose 5-phosphate <=> 2-C-Methyl-D-erythritol 4-phosphate. 2-C-Methyl-D-erythritol 4-phosphate + NADP+ <=> 1-Deoxy-D-xylulose 5-phosphate + NADPH + H+ (R05688, EC 1.1.1.267). Catalysed by 1-deoxy-D-xylulose-5-phosphate reductoisomerase: dxr (NNL39_00420).
Step 3: 2-C-Methyl-D-erythritol 4-phosphate <=> 4-(Cytidine 5'-diphospho)-2-C-methyl-D-erythritol. 2-C-Methyl-D-erythritol 4-phosphate + CTP <=> 4-(Cytidine 5'-diphospho)-2-C-methyl-D-erythritol + Diphosphate (R05633, EC 2.7.7.60). Catalysed by 2-C-methyl-D-erythritol 4-phosphate cytidylyltransferase / 2-C-methyl-D-erythritol 2,4-cyclodiphosphate synthase: ispD (NNL39_03155).
Step 4: 4-(Cytidine 5'-diphospho)-2-C-methyl-D-erythritol <=> 2-Phospho-4-(cytidine 5'-diphospho)-2-C-methyl-D-erythritol. 4-(Cytidine 5'-diphospho)-2-C-methyl-D-erythritol + ATP <=> 2-Phospho-4-(cytidine 5'-diphospho)-2-C-methyl-D-erythritol + ADP (R05634, EC 2.7.1.148). Catalysed by 4-diphosphocytidyl-2-C-methyl-D-erythritol kinase: NNL39_02330.
Step 5: 2-Phospho-4-(cytidine 5'-diphospho)-2-C-methyl-D-erythritol <=> 2-C-Methyl-D-erythritol 2,4-cyclodiphosphate. 2-Phospho-4-(cytidine 5'-diphospho)-2-C-methyl-D-erythritol <=> 2-C-Methyl-D-erythritol 2,4-cyclodiphosphate + CMP (R05637, EC 4.6.1.12). Catalysed by 2-C-methyl-D-erythritol 4-phosphate cytidylyltransferase / 2-C-methyl-D-erythritol 2,4-cyclodiphosphate synthase: ispD.
Step 6: 2-C-Methyl-D-erythritol 2,4-cyclodiphosphate <=> 1-Hydroxy-2-methyl-2-butenyl 4-diphosphate. 2-C-Methyl-D-erythritol 2,4-cyclodiphosphate + 2 Reduced ferredoxin <=> 1-Hydroxy-2-methyl-2-butenyl 4-diphosphate + H2O + 2 Oxidized ferredoxin (R08689, EC 1.17.7.1). Catalysed by (E)-4-hydroxy-3-methylbut-2-enyl-diphosphate synthase: ispG (NNL39_00410). Alternatively: 1-Hydroxy-2-methyl-2-butenyl 4-diphosphate + H2O + Oxidized flavodoxin <=> 2-C-Methyl-D-erythritol 2,4-cyclodiphosphate + Reduced flavodoxin (R10859, EC 1.17.7.3). Catalysed by (E)-4-hydroxy-3-methylbut-2-enyl-diphosphate synthase: ispG.
Step 7: 1-Hydroxy-2-methyl-2-butenyl 4-diphosphate <=> Isopentenyl diphosphate. 1-Hydroxy-2-methyl-2-butenyl 4-diphosphate + 2 Reduced ferredoxin + 2 H+ <=> Isopentenyl diphosphate + 2 Oxidized ferredoxin + H2O (R05884, EC 1.17.7.4). Catalysed by 4-hydroxy-3-methylbut-2-en-1-yl diphosphate reductase: NNL39_01980.
Step 8: Isopentenyl diphosphate <=> Dimethylallyl diphosphate (R01123, EC 5.3.3.2). Catalysed by isopentenyl-diphosphate Delta-isomerase: idi (NNL39_04905).

Threonine biosynthesis, aspartate => homoserine => threonine (module M00018, complete in this genome)
Step 1: L-Aspartate <=> 4-Phospho-L-aspartate. ATP + L-Aspartate <=> ADP + 4-Phospho-L-aspartate (R00480, EC 2.7.2.4). Catalysed by aspartate kinase: NNL39_03375.
Step 2: 4-Phospho-L-aspartate <=> L-Aspartate 4-semialdehyde. L-Aspartate 4-semialdehyde + Orthophosphate + NADP+ <=> 4-Phospho-L-aspartate + NADPH + H+ (R02291, EC 1.2.1.11). Catalysed by aspartate-semialdehyde dehydrogenase: NNL39_03370.
Step 3: L-Aspartate 4-semialdehyde <=> L-Homoserine. L-Homoserine + NAD+ <=> L-Aspartate 4-semialdehyde + NADH + H+ (R01773, EC 1.1.1.3). Catalysed by homoserine dehydrogenase: NNL39_00680. Alternatively: L-Homoserine + NADP+ <=> L-Aspartate 4-semialdehyde + NADPH + H+ (R01775, EC 1.1.1.3). Catalysed by homoserine dehydrogenase: NNL39_00680.
Step 4: L-Homoserine <=> O-Phospho-L-homoserine. ATP + L-Homoserine <=> ADP + O-Phospho-L-homoserine (R01771, EC 2.7.1.39). Catalysed by homoserine kinase: thrB (NNL39_00670).
Step 5: O-Phospho-L-homoserine <=> L-Threonine. O-Phospho-L-homoserine + H2O <=> L-Threonine + Orthophosphate (R01466, EC 4.2.3.1). Catalysed by threonine synthase: thrC (NNL39_00675).

Leucine biosynthesis, 2-oxoisovalerate => 2-oxoisocaproate (module M00432, complete in this genome)
Step 1: 3-Methyl-2-oxobutanoic acid + Acetyl-CoA <=> alpha-Isopropylmalate. alpha-Isopropylmalate + CoA <=> Acetyl-CoA + 3-Methyl-2-oxobutanoic acid + H2O (R01213, EC 2.3.3.13). Catalysed by 2-isopropylmalate synthase: leuA (NNL39_12715).
Step 2: alpha-Isopropylmalate <=> (2R,3S)-3-Isopropylmalate. alpha-Isopropylmalate <=> 2-Isopropylmaleate + H2O (R03968, EC 4.2.1.33). Catalysed by 3-isopropylmalate/(R)-2-methylmalate dehydratase large subunit: leuC (NNL39_01630); 3-isopropylmalate/(R)-2-methylmalate dehydratase small subunit: leuD (NNL39_01625). Then: (2R,3S)-3-Isopropylmalate <=> 2-Isopropylmaleate + H2O (R04001, EC 4.2.1.33). Catalysed by 3-isopropylmalate/(R)-2-methylmalate dehydratase large subunit: leuC; 3-isopropylmalate/(R)-2-methylmalate dehydratase small subunit: leuD.
Step 3: (2R,3S)-3-Isopropylmalate => 4-Methyl-2-oxopentanoate. (2R,3S)-3-Isopropylmalate + NAD+ <=> (2S)-2-Isopropyl-3-oxosuccinate + NADH + H+ (R04426, EC 1.1.1.85). Catalysed by 3-isopropylmalate dehydrogenase: NNL39_08465. Then: 4-Methyl-2-oxopentanoate + CO2 <=> (2S)-2-Isopropyl-3-oxosuccinate (R01652). Non-enzymatic.

dTDP-L-Rha biosynthesis, Glc-1P => dTDP-L-Rha (module M00793, complete in this genome)
Step 1: D-Glucose 1-phosphate <=> dTDP-glucose. dTTP + D-Glucose 1-phosphate <=> Diphosphate + dTDP-glucose (R02328, EC 2.7.7.24). Catalysed by glucose-1-phosphate thymidylyltransferase: rfbA (NNL39_02630).
Step 2: dTDP-glucose <=> dTDP-4-oxo-6-deoxy-D-glucose. dTDP-glucose <=> dTDP-4-oxo-6-deoxy-D-glucose + H2O (R06513, EC 4.2.1.46). Catalysed by dTDP-glucose 4,6-dehydratase: rfbB (NNL39_02645).
Step 3: dTDP-4-oxo-6-deoxy-D-glucose <=> dTDP-4-dehydro-beta-L-rhamnose (R06514, EC 5.1.3.13). Catalysed by dTDP-4-dehydrorhamnose 3,5-epimerase: NNL39_02505, NNL39_02635.
Step 4: dTDP-4-dehydro-beta-L-rhamnose <=> dTDP-L-rhamnose. dTDP-L-rhamnose + NADP+ <=> dTDP-4-dehydro-beta-L-rhamnose + NADPH + H+ (R02777, EC 1.1.1.133). Catalysed by dTDP-4-dehydrorhamnose reductase: rfbD (NNL39_02650).

C10-C20 isoprenoid biosynthesis, bacteria (module M00364, complete in this genome)
Step 1: Dimethylallyl diphosphate + Isopentenyl diphosphate <=> Geranyl diphosphate. Dimethylallyl diphosphate + Isopentenyl diphosphate <=> Diphosphate + Geranyl diphosphate (R01658, EC 2.5.1.1). Catalysed by geranylgeranyl diphosphate synthase, type I: NNL39_11085; geranylgeranyl diphosphate synthase, type II: NNL39_04900.
Step 2: Geranyl diphosphate + Isopentenyl diphosphate <=> trans,trans-Farnesyl diphosphate. Geranyl diphosphate + Isopentenyl diphosphate <=> Diphosphate + trans,trans-Farnesyl diphosphate (R02003, EC 2.5.1.10). Catalysed by geranylgeranyl diphosphate synthase, type I: NNL39_11085; geranylgeranyl diphosphate synthase, type II: NNL39_04900.
Step 3: trans,trans-Farnesyl diphosphate + Isopentenyl diphosphate <=> Geranylgeranyl diphosphate. trans,trans-Farnesyl diphosphate + Isopentenyl diphosphate <=> Diphosphate + Geranylgeranyl diphosphate (R02061, EC 2.5.1.29). Catalysed by geranylgeranyl diphosphate synthase, type I: NNL39_11085; geranylgeranyl diphosphate synthase, type II: NNL39_04900.

Cysteine biosynthesis, serine => cysteine (module M00021, complete in this genome)
Step 1: L-Serine <=> O-Acetyl-L-serine. L-Serine + Acetyl-CoA <=> O-Acetyl-L-serine + CoA (R00586, EC 2.3.1.30). Catalysed by serine O-acetyltransferase: cysE (NNL39_04320).
Step 2: O-Acetyl-L-serine + Hydrogen sulfide <=> L-Cysteine. O-Acetyl-L-serine + Hydrogen sulfide <=> L-Cysteine + Acetate (R00897, EC 2.5.1.47). Catalysed by cysteine synthase: cysK (NNL39_04325).

Heme biosynthesis, plants and bacteria, glutamate => heme (module M00121, partly present)
Step 1: L-Glutamate <=> L-Glutamyl-tRNA(Glu). tRNA(Glu) + L-Glutamate + ATP <=> L-Glutamyl-tRNA(Glu) + Diphosphate + AMP (R05578, EC 6.1.1.17). Catalysed by glutamyl-tRNA synthetase: gltX (NNL39_01695).
Step 2: L-Glutamyl-tRNA(Glu) <=> (S)-4-Amino-5-oxopentanoate. L-Glutamyl-tRNA(Glu) + NADPH + H+ <=> (S)-4-Amino-5-oxopentanoate + tRNA(Glu) + NADP+ (R04109, EC 1.2.1.70). Catalysed by glutamyl-tRNA reductase: NNL39_05460.
Step 3: (S)-4-Amino-5-oxopentanoate <=> 5-Aminolevulinate. 5-Aminolevulinate <=> (S)-4-Amino-5-oxopentanoate (R02272, EC 5.4.3.8). Catalysed by glutamate-1-semialdehyde 2,1-aminomutase: NNL39_02270, NNL39_05495.
Step 4: 5-Aminolevulinate <=> Porphobilinogen. 2 5-Aminolevulinate <=> Porphobilinogen + 2 H2O (R00036, EC 4.2.1.24). Catalysed by porphobilinogen synthase: hemB (NNL39_05490).
Step 5: Porphobilinogen <=> Hydroxymethylbilane. 4 Porphobilinogen + H2O <=> Hydroxymethylbilane + 4 Ammonia (R00084, EC 2.5.1.61). Catalysed by hydroxymethylbilane synthase: hemC (NNL39_05485).
Step 6: Hydroxymethylbilane <=> Uroporphyrinogen III. Hydroxymethylbilane <=> Uroporphyrinogen III + H2O (R03165, EC 4.2.1.75). Catalysed by uroporphyrinogen III methyltransferase / synthase: NNL39_05540.
Step 7: Uroporphyrinogen III <=> Coproporphyrinogen III. Uroporphyrinogen III <=> Coproporphyrinogen III + 4 CO2 (R03197, EC 4.1.1.37). Catalysed by uroporphyrinogen decarboxylase: hemE (NNL39_05465).
Step 8: Coproporphyrinogen III <=> Protoporphyrinogen IX. Reaction R03220 or R06895. No gene is listed for this step.
Step 9: Protoporphyrinogen IX <=> Protoporphyrin. Protoporphyrinogen IX + 3 Oxygen <=> Protoporphyrin + 3 Hydrogen peroxide (R03222, EC 1.3.3.4). Catalysed by protoporphyrinogen/coproporphyrinogen III oxidase: NNL39_05470.
Step 10: Protoporphyrin <=> Heme. Protoporphyrin + Fe2+ <=> Heme + 2 H+ (R00310, EC 4.98.1.1). Catalysed by protoporphyrin/coproporphyrin ferrochelatase: NNL39_05480.

Lysine biosynthesis, DAP aminotransferase pathway, aspartate => lysine (module M00527, partly present)
Step 1: L-Aspartate <=> 4-Phospho-L-aspartate. Reaction R00480 (NNL39_03375), as in step 1 of module M00018.
Step 2: 4-Phospho-L-aspartate <=> L-Aspartate 4-semialdehyde. Reaction R02291 (NNL39_03370), as in step 2 of module M00018.
Step 3: L-Aspartate 4-semialdehyde <=> (2S,4S)-4-Hydroxy-2,3,4,5-tetrahydrodipicolinate. L-Aspartate 4-semialdehyde + Pyruvate <=> (2S,4S)-4-Hydroxy-2,3,4,5-tetrahydrodipicolinate + H2O (R10147, EC 4.3.3.7). Catalysed by 4-hydroxy-tetrahydrodipicolinate synthase: dapA (NNL39_10320).
Step 4: (2S,4S)-4-Hydroxy-2,3,4,5-tetrahydrodipicolinate <=> 2,3,4,5-Tetrahydrodipicolinate. 2,3,4,5-Tetrahydrodipicolinate + NAD+ + H2O <=> (2S,4S)-4-Hydroxy-2,3,4,5-tetrahydrodipicolinate + NADH + H+ (R04198, EC 1.17.1.8). Catalysed by 4-hydroxy-tetrahydrodipicolinate reductase: dapB (NNL39_10280). Alternatively: 2,3,4,5-Tetrahydrodipicolinate + NADP+ + H2O <=> (2S,4S)-4-Hydroxy-2,3,4,5-tetrahydrodipicolinate + NADPH + H+ (R04199, EC 1.17.1.8). Catalysed by 4-hydroxy-tetrahydrodipicolinate reductase: dapB.
Step 5: 2,3,4,5-Tetrahydrodipicolinate <=> LL-2,6-Diaminoheptanedioate. Reaction R07613. No gene is listed for this step.
Step 6: LL-2,6-Diaminoheptanedioate <=> meso-2,6-Diaminoheptanedioate (R02735, EC 5.1.1.7). Catalysed by diaminopimelate epimerase: dapF (NNL39_10380).
Step 7: meso-2,6-Diaminoheptanedioate <=> L-Lysine. meso-2,6-Diaminoheptanedioate <=> L-Lysine + CO2 (R00451, EC 4.1.1.20). Catalysed by diaminopimelate decarboxylase: lysA (NNL39_00685).

Menaquinone biosynthesis, chorismate (+ polyprenyl-PP) => menaquinol (module M00116, partly present)
Step 1: Chorismate <=> Isochorismate (R01717, EC 5.4.4.2). Catalysed by menaquinone-specific isochorismate synthase: NNL39_03865.
Step 2: Isochorismate <=> 2-Succinyl-5-enolpyruvyl-6-hydroxy-3-cyclohexene-1-carboxylate. Isochorismate + 2-Oxoglutarate <=> 2-Succinyl-5-enolpyruvyl-6-hydroxy-3-cyclohexene-1-carboxylate + CO2 (R08165, EC 2.2.1.9). Catalysed by 2-succinyl-5-enolpyruvyl-6-hydroxy-3-cyclohexene-1-carboxylate synthase: menD (NNL39_03875).
Step 3: 2-Succinyl-5-enolpyruvyl-6-hydroxy-3-cyclohexene-1-carboxylate <=> (1R,6R)-6-Hydroxy-2-succinylcyclohexa-2,4-diene-1-carboxylate. Reaction R08166. No gene is listed for this step.
Step 4: (1R,6R)-6-Hydroxy-2-succinylcyclohexa-2,4-diene-1-carboxylate <=> 2-Succinylbenzoate. 2-Succinylbenzoate + H2O <=> (1R,6R)-6-Hydroxy-2-succinylcyclohexa-2,4-diene-1-carboxylate (R04031, EC 4.2.1.113). Catalysed by o-succinylbenzoate synthase: NNL39_03940.
Step 5: 2-Succinylbenzoate <=> 2-Succinylbenzoyl-CoA. ATP + 2-Succinylbenzoate + CoA <=> AMP + Diphosphate + 2-Succinylbenzoyl-CoA (R04030, EC 6.2.1.26). Catalysed by o-succinylbenzoate---CoA ligase: NNL39_03915.
Step 6: 2-Succinylbenzoyl-CoA <=> 1,4-Dihydroxy-2-naphthoyl-CoA. 2-Succinylbenzoyl-CoA <=> 1,4-Dihydroxy-2-naphthoyl-CoA + H2O (R07263, EC 4.1.3.36). Catalysed by naphthoate synthase: NNL39_03935.
Step 7: 1,4-Dihydroxy-2-naphthoyl-CoA <=> 1,4-Dihydroxy-2-naphthoate. Reaction R07262. No gene is listed for this step.
Step 8: 1,4-Dihydroxy-2-naphthoate + all-trans-Polyprenyl diphosphate <=> Demethylmenaquinol. all-trans-Polyprenyl diphosphate + 1,4-Dihydroxy-2-naphthoate <=> Demethylmenaquinol + Diphosphate + CO2 (R10757, EC 2.5.1.74). Catalysed by 1,4-dihydroxy-2-naphthoate polyprenyltransferase: NNL39_03910.
Step 9: Demethylmenaquinol <=> Menaquinol. Demethylmenaquinol + S-Adenosyl-L-methionine <=> Menaquinol + S-Adenosyl-L-homocysteine (R09736, EC 2.1.1.163). Catalysed by demethylmenaquinone methyltransferase / 2-methoxy-6-polyprenyl-1,4-benzoquinol methylase: NNL39_03860.

Shikimate pathway, phosphoenolpyruvate + erythrose-4P => chorismate (module M00022, partly present)
Step 1: Phosphoenolpyruvate + D-Erythrose 4-phosphate <=> 2-Dehydro-3-deoxy-D-arabino-heptonate 7-phosphate. Phosphoenolpyruvate + D-Erythrose 4-phosphate + H2O <=> 2-Dehydro-3-deoxy-D-arabino-heptonate 7-phosphate + Orthophosphate (R01826, EC 2.5.1.54). Catalysed by 3-deoxy-7-phosphoheptulonate synthase: NNL39_11065.
Step 2: 2-Dehydro-3-deoxy-D-arabino-heptonate 7-phosphate <=> 3-Dehydroquinate. 2-Dehydro-3-deoxy-D-arabino-heptonate 7-phosphate <=> 3-Dehydroquinate + Orthophosphate (R03083, EC 4.2.3.4). Catalysed by 3-dehydroquinate synthase: aroB (NNL39_12005).
Step 3: 3-Dehydroquinate <=> 3-Dehydroshikimate. 3-Dehydroquinate <=> 3-Dehydroshikimate + H2O (R03084, EC 4.2.1.10). Catalysed by 3-dehydroquinate dehydratase II: aroQ (NNL39_12000).
Step 4: 3-Dehydroshikimate <=> Shikimate. Reaction R02413. No gene is listed for this step.
Step 5: Shikimate <=> Shikimate 3-phosphate. ATP + Shikimate <=> ADP + Shikimate 3-phosphate (R02412, EC 2.7.1.71). Catalysed by shikimate kinase: NNL39_12010.
Step 6: Shikimate 3-phosphate <=> 5-O-(1-Carboxyvinyl)-3-phosphoshikimate. Phosphoenolpyruvate + Shikimate 3-phosphate <=> Orthophosphate + 5-O-(1-Carboxyvinyl)-3-phosphoshikimate (R03460, EC 2.5.1.19). Catalysed by 3-phosphoshikimate 1-carboxyvinyltransferase: aroA (NNL39_00950).
Step 7: 5-O-(1-Carboxyvinyl)-3-phosphoshikimate <=> Chorismate. 5-O-(1-Carboxyvinyl)-3-phosphoshikimate <=> Chorismate + Orthophosphate (R01714, EC 4.2.3.5). Catalysed by chorismate synthase: aroC (NNL39_12015).

Tryptophan biosynthesis, chorismate => tryptophan (module M00023, partly present)
Step 1: Chorismate <=> Anthranilate. Chorismate + Ammonia <=> Anthranilate + Pyruvate + H2O (R00985, EC 4.1.3.27). Catalysed by anthranilate synthase component I: NNL39_11870. Alternatively: Chorismate + L-Glutamine <=> Anthranilate + Pyruvate + L-Glutamate (R00986, EC 4.1.3.27). Catalysed by anthranilate synthase component I: NNL39_11870.
Step 2: Anthranilate <=> N-(5-Phospho-D-ribosyl)anthranilate. N-(5-Phospho-D-ribosyl)anthranilate + Diphosphate <=> Anthranilate + 5-Phospho-alpha-D-ribose 1-diphosphate (R01073, EC 2.4.2.18). Catalysed by anthranilate phosphoribosyltransferase: trpD (NNL39_11275).
Step 3: N-(5-Phospho-D-ribosyl)anthranilate <=> 1-(2-Carboxyphenylamino)-1-deoxy-D-ribulose 5-phosphate (R03509, EC 5.3.1.24). Catalysed by phosphoribosyl isomerase A: priA.
Step 4: 1-(2-Carboxyphenylamino)-1-deoxy-D-ribulose 5-phosphate <=> Indoleglycerol phosphate. 1-(2-Carboxyphenylamino)-1-deoxy-D-ribulose 5-phosphate <=> Indoleglycerol phosphate + CO2 + H2O (R03508, EC 4.1.1.48). Catalysed by indole-3-glycerol phosphate synthase: trpC (NNL39_11855).
Step 5: Indoleglycerol phosphate <=> L-Tryptophan. L-Serine + Indoleglycerol phosphate <=> L-Tryptophan + D-Glyceraldehyde 3-phosphate + H2O (R02722, EC 4.2.1.20). Catalysed by tryptophan synthase alpha chain: trpA (NNL39_11845); tryptophan synthase beta chain: trpB (NNL39_11850).

Glyoxylate cycle (module M00012, partly present)
Step 1: Acetyl-CoA + Oxaloacetate <=> Citrate. Citrate + CoA <=> Acetyl-CoA + H2O + Oxaloacetate (R00351, EC 2.3.3.1). Catalysed by citrate synthase: NNL39_08155, NNL39_08490.
Step 2: Citrate <=> cis-Aconitate. Citrate <=> cis-Aconitate + H2O (R01325, EC 4.2.1.3). Catalysed by aconitate hydratase: acnA (NNL39_12250).
Step 3: cis-Aconitate <=> Isocitrate. Isocitrate <=> cis-Aconitate + H2O (R01900, EC 4.2.1.3). Catalysed by aconitate hydratase: acnA.
Step 4: Isocitrate <=> Glyoxylate. Isocitrate <=> Succinate + Glyoxylate (R00479, EC 4.1.3.1). Catalysed by isocitrate/methylisocitrate lyase: aceA (NNL39_05620).
Step 5: Acetyl-CoA + Glyoxylate <=> (S)-Malate. (S)-Malate + CoA <=> Acetyl-CoA + H2O + Glyoxylate (R00472, EC 2.3.3.9). Catalysed by malate synthase: aceB (NNL39_05625).
Step 6: (S)-Malate <=> Oxaloacetate. Reaction R00342. No gene is listed for this step.

Ornithine-ammonia cycle (module M00978, partly present)
Step 1: Ammonia <=> L-Glutamine. ATP + L-Glutamate + Ammonia <=> ADP + Orthophosphate + L-Glutamine (R00253, EC 6.3.1.2). Catalysed by glutamine synthetase: NNL39_08345, NNL39_08660, glnA (NNL39_12380), NNL39_12390.
Step 2: L-Glutamine <=> Carbamoyl phosphate. 2 ATP + L-Glutamine + HCO3- + H2O <=> 2 ADP + Orthophosphate + L-Glutamate + Carbamoyl phosphate (R00575, EC 6.3.5.5). Catalysed by carbamoyl-phosphate synthase large subunit: carB (NNL39_11945); carbamoyl-phosphate synthase small subunit: carA (NNL39_11950).
Step 3: Carbamoyl phosphate <=> L-Citrulline. Carbamoyl phosphate + L-Ornithine <=> Orthophosphate + L-Citrulline (R01398, EC 2.1.3.3). Catalysed by ornithine carbamoyltransferase: argF (NNL39_10490).
Step 4: L-Citrulline <=> N-(L-Arginino)succinate. ATP + L-Citrulline + L-Aspartate <=> AMP + Diphosphate + N-(L-Arginino)succinate (R01954, EC 6.3.4.5). Catalysed by argininosuccinate synthase: argG (NNL39_10850).
Step 5: N-(L-Arginino)succinate <=> L-Arginine. N-(L-Arginino)succinate <=> Fumarate + L-Arginine (R01086, EC 4.3.2.1). Catalysed by argininosuccinate lyase: argH (NNL39_10495).
Step 6: L-Arginine <=> CO2 + Ammonia. Reaction R13308. No gene is listed for this step.

Pantothenate biosynthesis, valine/L-aspartate => pantothenate (module M00119, partly present)
Step 1: L-Valine <=> 3-Methyl-2-oxobutanoic acid. Reaction R01214 (NNL39_08470), as in step 5 of module M00019.
Step 2: 3-Methyl-2-oxobutanoic acid <=> 2-Dehydropantoate. 5,10-Methylenetetrahydrofolate + 3-Methyl-2-oxobutanoic acid + H2O <=> Tetrahydrofolate + 2-Dehydropantoate (R01226, EC 2.1.2.11). Catalysed by 3-methyl-2-oxobutanoate hydroxymethyltransferase: panB (NNL39_12405).
Step 3: 2-Dehydropantoate <=> (R)-Pantoate. (R)-Pantoate + NADP+ <=> 2-Dehydropantoate + NADPH + H+ (R02472, EC 1.1.1.169). Catalysed by 2-dehydropantoate 2-reductase: NNL39_03070, NNL39_03140, NNL39_12805.
Step 4: New starting compound: L-Aspartate <=> beta-Alanine. Reaction R00489. No gene is listed for this step.
Step 5: (R)-Pantoate + beta-Alanine <=> Pantothenate. ATP + (R)-Pantoate + beta-Alanine <=> AMP + Diphosphate + Pantothenate (R02473, EC 6.3.2.1). Catalysed by pantoate--beta-alanine ligase: panC (NNL39_04125).

Phenylalanine biosynthesis, chorismate => phenylpyruvate => phenylalanine (module M00024, partly present)
Step 1: Chorismate <=> Prephenate (R01715, EC 5.4.99.5). Catalysed by chorismate mutase: NNL39_04620.
Step 2: Prephenate <=> Phenylpyruvate. Prephenate <=> Phenylpyruvate + H2O + CO2 (R01373, EC 4.2.1.51). Catalysed by prephenate dehydratase: pheA (NNL39_06100).
Step 3: Phenylpyruvate <=> L-Phenylalanine. L-Phenylalanine + 2-Oxoglutarate <=> Phenylpyruvate + L-Glutamate (R00694, EC 2.6.1.1, 2.6.1.9). Catalysed by aspartate aminotransferase: NNL39_03655; histidinol-phosphate aminotransferase: NNL39_05015, NNL39_10405.

Trehalose biosynthesis, D-glucose-1P => trehalose (module M00565, partly present)
Step 1: D-Glucose 1-phosphate <=> ADP-glucose. ATP + D-Glucose 1-phosphate <=> Diphosphate + ADP-glucose (R00948, EC 2.7.7.27). Catalysed by glucose-1-phosphate adenylyltransferase: NNL39_11625.
Step 2: ADP-glucose <=> Amylose. Reaction R02421. No gene is listed for this step.
Step 3: Amylose <=> Starch (R02110, EC 2.4.1.18). Catalysed by 1,4-alpha-glucan branching enzyme: glgB (NNL39_09065).
Step 4: Starch <=> Maltodextrin. Starch + n H2O <=> (n+1) Maltodextrin (R11261, EC 3.2.1.68). Catalysed by isoamylase: glgX (NNL39_09085).
Step 5: Maltodextrin <=> 1-alpha-D-[(1->4)-alpha-D-Glucosyl](n-1)-alpha-D-glucopyranoside. Reaction R01824. No gene is listed for this step.
Step 6: 1-alpha-D-[(1->4)-alpha-D-Glucosyl](n-1)-alpha-D-glucopyranoside <=> alpha,alpha-Trehalose. Reaction R11256. No gene is listed for this step.

Zeaxanthin biosynthesis, lycopene => beta-carotene => zeaxanthin (module M01045, partly present)
Step 1: Lycopene <=> gamma-Carotene (R05341, EC 5.5.1.19). Catalysed by lycopene beta-cyclase: NNL39_05325.
Step 2: gamma-Carotene <=> beta-Carotene (R03824, EC 5.5.1.19). Catalysed by lycopene beta-cyclase: NNL39_05325.
Step 3: beta-Carotene <=> beta-Cryptoxanthin. Reaction R07558. No gene is listed for this step.
Step 4: beta-Cryptoxanthin <=> Zeaxanthin. Reaction R07559. No gene is listed for this step.

Further reactions
* OPC8-CoA <=> trans-2-Enoyl-OPC8-CoA. OPC8-CoA + FAD <=> trans-2-Enoyl-OPC8-CoA + FADH2 (R07888, EC 1.3.3.6). Catalysed by acyl-CoA oxidase: NNL39_04290.
* 3-Oxo-OPC8-CoA <=> OPC6-CoA. OPC6-CoA + Acetyl-CoA <=> CoA + 3-Oxo-OPC8-CoA (R07891, EC 2.3.1.16). Catalysed by acetyl-CoA acyltransferase: NNL39_12230.
* OPC6-CoA <=> trans-2-Enoyl-OPC6-CoA. OPC6-CoA + FAD <=> trans-2-Enoyl-OPC6-CoA + FADH2 (R07892, EC 1.3.3.6). Catalysed by acyl-CoA oxidase: NNL39_04290.
* 3-Oxo-OPC6-CoA <=> OPC4-CoA. OPC4-CoA + Acetyl-CoA <=> CoA + 3-Oxo-OPC6-CoA (R07895, EC 2.3.1.16). Catalysed by acetyl-CoA acyltransferase: NNL39_12230.
* OPC4-CoA <=> trans-2-Enoyl-OPC4-CoA. OPC4-CoA + FAD <=> trans-2-Enoyl-OPC4-CoA + FADH2 (R07896, EC 1.3.3.6). Catalysed by acyl-CoA oxidase: NNL39_04290.
* 3-Oxo-OPC4-CoA <=> (+)-7-Isojasmonic acid CoA. (+)-7-Isojasmonic acid CoA + Acetyl-CoA <=> CoA + 3-Oxo-OPC4-CoA (R07899, EC 2.3.1.16). Catalysed by acetyl-CoA acyltransferase: NNL39_12230.
* Acetyl-CoA <=> Acetoacetyl-CoA. 2 Acetyl-CoA <=> CoA + Acetoacetyl-CoA (R00238, EC 2.3.1.16). Catalysed by acetyl-CoA acyltransferase: NNL39_12230.
* 2-Phosphoglycolate <=> Glycolate. 2-Phosphoglycolate + H2O <=> Glycolate + Orthophosphate (R01334, EC 3.1.3.18). Catalysed by phosphoglycolate phosphatase: NNL39_05375.
* Glycolate + Oxygen <=> Glyoxylate + Hydrogen peroxide (R00475, EC 1.1.3.15). Catalysed by glycolate dehydrogenase FAD-linked subunit: NNL39_10965.
* Glyoxylate + L-Glutamate <=> 2-Oxoglutarate + Glycine. Glycine + 2-Oxoglutarate <=> Glyoxylate + L-Glutamate (R00372, EC 2.6.1.-). Catalysed by 2-aminoadipate transaminase: NNL39_05105.
* Glycine <=> L-Serine. 5,10-Methylenetetrahydrofolate + Glycine + H2O <=> Tetrahydrofolate + L-Serine (R00945, EC 2.1.2.1). Catalysed by glycine hydroxymethyltransferase: NNL39_07160.
* Glycine <=> Ammonia. Glycine + Tetrahydrofolate + NAD+ <=> 5,10-Methylenetetrahydrofolate + Ammonia + CO2 + NADH + H+ (R01221, EC 1.4.1.27). Catalysed by glycine cleavage system P protein (glycine dehydrogenase): gcvP (NNL39_01750); dihydrolipoyl dehydrogenase: lpdA (NNL39_12345); glycine cleavage system T protein (aminomethyltransferase): gcvT (NNL39_01760); glycine cleavage system H protein: gcvH (NNL39_01755).
* 2-Methoxy-6-all-trans-polyprenyl-1,4-benzoquinol <=> 5-Methoxy-2-methyl-3-(all-trans-polyprenyl)benzene-1,4-diol. S-Adenosyl-L-methionine + 2-Methoxy-6-all-trans-polyprenyl-1,4-benzoquinol <=> S-Adenosyl-L-homocysteine + 5-Methoxy-2-methyl-3-(all-trans-polyprenyl)benzene-1,4-diol (R09737, EC 2.1.1.201). Catalysed by demethylmenaquinone methyltransferase / 2-methoxy-6-polyprenyl-1,4-benzoquinol methylase: NNL39_03860.
* D-Fructose 6-phosphate <=> D-Mannose 6-phosphate. D-Mannose 6-phosphate <=> D-Fructose 6-phosphate (R00772, EC 5.3.1.8). Catalysed by mannose-6-phosphate isomerase: manA (NNL39_02485).
* D-Mannose 6-phosphate <=> D-Mannose 1-phosphate (R01818, EC 5.4.2.8). Catalysed by phosphomannomutase: NNL39_02775.
* D-Mannose 1-phosphate <=> GDP-mannose. GTP + D-Mannose 1-phosphate <=> Diphosphate + GDP-mannose (R00885, EC 2.7.7.13). Catalysed by mannose-1-phosphate guanylyltransferase: NNL39_02850.
* Uroporphyrinogen III <=> Precorrin 2. 2 S-Adenosyl-L-methionine + Uroporphyrinogen III <=> 2 S-Adenosyl-L-homocysteine + Precorrin 2 (R03194, EC 2.1.1.107). Catalysed by uroporphyrinogen III methyltransferase / synthase: NNL39_05540.
* Anthraniloyl-CoA <=> 2-Methylquinolin-4-ol. Anthraniloyl-CoA + 2 Malonyl-CoA <=> 2-Methylquinolin-4-ol + 3 CO2 + 3 CoA (R12049, EC 2.3.1.-). Catalysed by acyl carrier protein: NNL39_12535.
* Indoleglycerol phosphate <=> Indole. Indoleglycerol phosphate <=> Indole + D-Glyceraldehyde 3-phosphate (R02340, EC 4.2.1.20). Catalysed by tryptophan synthase alpha chain: trpA; tryptophan synthase beta chain: trpB.
* L-Methionine <=> S-Adenosyl-L-methionine. Orthophosphate + Diphosphate + S-Adenosyl-L-methionine <=> ATP + L-Methionine + H2O (R00177, EC 2.5.1.6). Catalysed by S-adenosylmethionine synthetase: metK (NNL39_11920).
* dTDP-4-oxo-6-deoxy-D-glucose <=> dTDP-3,4-dioxo-2,6-dideoxy-D-glucose. dTDP-4-oxo-6-deoxy-D-glucose <=> dTDP-3,4-dioxo-2,6-dideoxy-D-glucose + H2O (R05518, EC 4.2.1.159). Catalysed by dTDP-4-dehydro-6-deoxy-alpha-D-glucopyranose 2,3-dehydratase: NNL39_09870.
* delta-Carotene <=> alpha-Carotene (R06962, EC 5.5.1.19). Catalysed by lycopene beta-cyclase: NNL39_05325.
* L-Arogenate <=> L-Phenylalanine. L-Arogenate <=> L-Phenylalanine + H2O + CO2 (R00691, EC 4.2.1.51). Catalysed by prephenate dehydratase: pheA.
* trans,trans-Farnesyl diphosphate <=> di-trans,poly-cis-Undecaprenyl diphosphate. trans,trans-Farnesyl diphosphate + 8 Isopentenyl diphosphate <=> di-trans,poly-cis-Undecaprenyl diphosphate + 8 Diphosphate (R06447, EC 2.5.1.31). Catalysed by undecaprenyl diphosphate synthase: NNL39_12660.
* Acyl-carrier protein + Malonyl-CoA <=> Malonyl-[acyl-carrier protein]. Malonyl-CoA + Acyl-carrier protein <=> CoA + Malonyl-[acyl-carrier protein] (R01626, EC 2.3.1.39). Catalysed by [acyl-carrier-protein] S-malonyltransferase: NNL39_12525.
* Acetyl-CoA <=> Malonyl-CoA. ATP + Acetyl-CoA + HCO3- <=> ADP + Orthophosphate + Malonyl-CoA (R00742, EC 6.4.1.2). Catalysed by acetyl-CoA/propionyl-CoA/long-chain acyl-CoA carboxylase, biotin carboxylase, biotin carboxyl carrier protein: NNL39_02755.
* Acetaldehyde <=> Acetate. Acetaldehyde + NAD+ + H2O <=> Acetate + NADH + H+ (R00710, EC 1.2.1.3). Catalysed by aldehyde dehydrogenase (NAD+): NNL39_08035, NNL39_12815.
* Acetate <=> Acetyl-CoA. ATP + Acetate + CoA <=> AMP + Diphosphate + Acetyl-CoA (R00235, EC 6.2.1.1). Catalysed by acetyl-CoA synthetase: acs (NNL39_07235).
* Propanoyl-CoA + Acetyl-CoA <=> 2-Methylacetoacetyl-CoA. Propanoyl-CoA + Acetyl-CoA <=> CoA + 2-Methylacetoacetyl-CoA (R00927, EC 2.3.1.16). Catalysed by acetyl-CoA acyltransferase: NNL39_12230.
